One subsystem of SRR9220462.asm1 (Gibbons-Lab/2021_microbiome_course_data), a genome-scale metabolic model of an organism or community that the file does not name: 3 reactions and 2 genes.
The model file names no subsystems; reactions are grouped by the subsystem or pathway that their identifiers have in BiGG, VMH, KEGG or MetaCyc, so a group may be only a fragment of its pathway.

reaction | equation | compartment | EC | gene rule | PMID
Phosphoribosylformylglycinamidine synthase | ATP + N2-Formyl-N1-(5-phospho-D-ribosyl)glycinamide + L-Glutamine + H2O => ADP + 2-(Formamido)-N1-(5-phospho-D-ribosyl)acetamidine + L-Glutamate + 2 H+ + Phosphate | cytosol | 6.3.5.3 | k141_292_46 | -
Phosphoribosylaminoimidazole synthetase | ATP + 2-(Formamido)-N1-(5-phospho-D-ribosyl)acetamidine => ADP + 5-amino-1-(5-phospho-D-ribosyl)imidazole + H+ + Phosphate | cytosol | 6.3.3.1 | k141_165_5 | -
Uricase | 2 H2O + O2 + Urate => Allantoin + CO2 + Hydrogen peroxide | cytosol | 1.7.3.3 | - | -

Genes: k141_165_5, k141_292_46

Subsystem: Nucleotides and nucleic acids